Folate metabolism in Weissella koreensis KACC 15510
Subsystem of AGORA2 Weissella koreensis KACC 15510, a genome-scale metabolic model of Weissella koreensis KACC 15510, version 2.01. It holds 10 reactions and 7 genes.

1. dihydrofolate synthase (DHFS), EC 6.3.2.12
   ATP + Dihydropteroate + L-glutamate => ADP + 7,8-Dihydrofolate + proton + hydrogenphosphate  (cytosol)
   Genes: (WKK_RS01575 or WKK_RS00610) and (WKK_RS00610 or WKK_RS01575)

2. dihydrofolate reductase (DHFOR2), EC 1.5.1.3
   7,8-Dihydrofolate + Nicotinamide adenine dinucleotide phosphate <=> Folate + Nicotinamide adenine dinucleotide phosphate - reduced  (cytosol)
   Genes: WKK_RS06420 or WKK_RS03100

3. Dihydrofolate Reductase (DHFR), EC 1.5.1.3
   7,8-Dihydrofolate + proton + Nicotinamide adenine dinucleotide phosphate - reduced <=> Nicotinamide adenine dinucleotide phosphate + 5,6,7,8-Tetrahydrofolate  (cytosol)
   Genes: WKK_RS03100 or WKK_RS06420

4. TetrahydrofolateL-glutamate gamma-ligase (ADP-forming) (FPGS_tm), EC 6.3.2.17
   ATP + L-glutamate + 5,6,7,8-Tetrahydrofolate => ADP + proton + hydrogenphosphate + Tetrahydrofolyl-[Glu](2)  (cytosol)
   Genes: (WKK_RS00610 or WKK_RS01575) and (WKK_RS00610 or WKK_RS01575)

5. Formate-Tetrahydrofolate Ligase (FTHFL), EC 6.3.2.17
   ATP + Formate + 5,6,7,8-Tetrahydrofolate => 10-Formyltetrahydrofolate + ADP + hydrogenphosphate  (cytosol)
   Genes: WKK_RS05515

6. Folylpolyglutamate Synthetase (10Fthf) (FPGS7), EC 6.3.2.17
   10-Formyltetrahydrofolate + ATP + 4 L-glutamate => 10-formyltetrahydrofolate-[Glu](5) + ADP + 3 Water + proton + hydrogenphosphate  (cytosol)
   Genes: (WKK_RS00610 or WKK_RS01575) and (WKK_RS00610 or WKK_RS01575)

7. Methenyltetrahydrofolate Cyclohydrolase (MTHFC), EC 3.5.4.9
   Water + 5,10-Methenyltetrahydrofolate <=> 10-Formyltetrahydrofolate + proton  (cytosol)
   Genes: WKK_RS05515 or (WKK_RS01555 and WKK_RS01555)

8. 5-Formethyltetrahydrofolate Cyclo-Ligase (FTHFCL), EC 6.3.3.2
   5-formyltetrahydrofolate(2-) + ATP => ADP + 5,10-Methenyltetrahydrofolate + hydrogenphosphate  (cytosol)
   Genes: WKK_RS04730

9. Methylenetetrahydrofolate Dehydrogenase (NADP) (MTHFD), EC 1.5.1.5
   5,10-Methylenetetrahydrofolate + Nicotinamide adenine dinucleotide phosphate <=> 5,10-Methenyltetrahydrofolate + Nicotinamide adenine dinucleotide phosphate - reduced  (cytosol)
   Genes: WKK_RS01555 and WKK_RS01555

10. methylenetetrahydrofolate reductase NADPH2 (METFR), EC 1.5.1.20
   5-Methyltetrahydrofolate + Nicotinamide adenine dinucleotide phosphate <=> 2 proton + 5,10-Methylenetetrahydrofolate + Nicotinamide adenine dinucleotide phosphate - reduced  (cytosol)

Genes: WKK_RS06420, WKK_RS03100, WKK_RS01575, WKK_RS00610, WKK_RS04730, WKK_RS05515, WKK_RS01555